De Novo Triacylglycerol Biosynthesis TG(18:1(11Z)/18:2(9Z,12Z)/22:2(13Z,16Z)) (SMP0066156, PW067166)

Organism: Mus musculus
Category: Metabolic

Description:
A triglyceride (TG, triacylglycerol, TAG, or triacylglyceride) is an ester derived from glycerol and three fatty acids. Triglycerides are the main constituents of body fat in humans and other animals, as well as vegetable fat. They are also present in the blood to enable the bidirectional transference of adipose fat and blood glucose from the liver, and are a major component of human skin oils (Wikipedia). De novo biosynthesis of triglycerides is also known as the phosphatidic acid pathway, and it is mainly associated with the liver and adipose tissue. All membrane-localized enzymes are coloured dark green in the image. First, dihydroxyacetone phosphate (or glycerone phosphate) from glycolysis is used by the cytosolic enzyme glycerol-3-phosphate dehydrogenase [NAD(+)] to synthesize sn-glycerol 3-phosphate. Second, the mitochondrial outer membrane enzyme glycerol-3-phosphate acyltransferase esterifies an acyl-group to the sn-1 position of sn-glycerol 3-phosphate to form 1-acyl-sn-glycerol 3-phosphate (lysophosphatidic acid or LPA). The next three steps are localized to the endoplasmic reticulum membrane. The enzyme 1-acyl-sn-glycerol-3-phosphate acyltransferase converts LPA into phosphatidic acid (1,2-diacyl-sn-glycerol 3-phosphate) by esterifying an acyl-group to the sn-2 position of the glycerol backbone. Next, magnesium-dependent phosphatidate phosphatase catalyzes the conversion of phosphatidic acid into diacylglycerol. Last, the enzyme diacylglycerol O-acyltransferase synthesizes triacylglycerol from diacylglycerol and a fatty acyl-CoA.

Steps:
1. NADH + Dihydroxyacetone phosphate + Hydrogen Ion => NAD + Glycerol 3-phosphate; catalysed by Glycerol-3-phosphate dehydrogenase [NAD(+)], cytoplasmic (Gpd1)
2. Glycerol 3-phosphate + cis-Vaccenoyl-CoA => Coenzyme A + LPA(18:1(11Z)/0:0); catalysed by Glycerol-3-phosphate acyltransferase 1, mitochondrial (Gpam)
3. Transport: LPA(18:1(11Z)/0:0) [Mitochondrial Outer Membrane] => LPA(18:1(11Z)/0:0) [Endoplasmic Reticulum Membrane]
4. Linoleoyl-CoA + LPA(18:1(11Z)/0:0) => Coenzyme A + PA(18:1(11Z)/18:2(9Z,12Z)); catalysed by 1-acyl-sn-glycerol-3-phosphate acyltransferase beta (Agpat2)
5. Water + PA(18:1(11Z)/18:2(9Z,12Z)) => DG(18:1(11Z)/18:2(9Z,12Z)/0:0) + Phosphate; catalysed by Phosphatidate phosphatase LPIN1 (Lpin1)
6. DG(18:1(11Z)/18:2(9Z,12Z)/0:0) + Docosadienoyl-CoA => Coenzyme A + TG(18:1(11Z)/18:2(9Z,12Z)/22:2(13Z,16Z)); catalysed by Diacylglycerol O-acyltransferase 1 (Dgat1)

Linked pathways:
Glycolysis via Dihydroxyacetone phosphate

Proteins:
Diacylglycerol O-acyltransferase 1 (Dgat1, Q9Z2A7); Glycerol-3-phosphate acyltransferase 1, mitochondrial (Gpam, Q61586); Phosphatidate phosphatase LPIN1 (Lpin1, Q91ZP3); 1-acyl-sn-glycerol-3-phosphate acyltransferase beta (Agpat2, Q8K3K7); Glycerol-3-phosphate dehydrogenase [NAD(+)], cytoplasmic (Gpd1, P13707)

Metabolites:
Coenzyme A; DG(18:1(11Z)/18:2(9Z,12Z)/0:0); Dihydroxyacetone phosphate; Docosadienoyl-CoA; Glycerol 3-phosphate; Hydrogen Ion; LPA(18:1(11Z)/0:0); Linoleoyl-CoA; NAD; NADH; PA(18:1(11Z)/18:2(9Z,12Z)); Phosphate; TG(18:1(11Z)/18:2(9Z,12Z)/22:2(13Z,16Z)); Water; cis-Vaccenoyl-CoA